# Cardiolipin Biosynthesis CL(18:1(11Z)/22:5(7Z,10Z,13Z,16Z,19Z)/22:5(7Z,10Z,13Z,16Z,19Z)/20:4(5Z,8Z,11Z,14Z)) (SMP0079041, PW080057)

Organism: Bos taurus
Category: Metabolic

## Summary
Cardiolipin (CL) is an important component of the inner mitochondrial membrane where it constitutes about 20% of the total lipid composition. It is essential for the optimal function of numerous enzymes that are involved in mitochondrial energy metabolism. (Wikipedia) Cardiolipin biosynthesis occurs mainly in the mitochondria, but there also exists an alternative synthesis route for CDP-diacylglycerol that takes place in the endoplasmic reticulum. This second route may supplement this pathway. All membrane-localized enzymes are coloured dark green in the image. First, dihydroxyacetone phosphate (or glycerone phosphate) from glycolysis is used by the cytosolic enzyme glycerol-3-phosphate dehydrogenase [NAD(+)] to synthesize sn-glycerol 3-phosphate. Second, the mitochondrial outer membrane enzyme glycerol-3-phosphate acyltransferase esterifies an acyl-group to the sn-1 position of sn-glycerol 3-phosphate to form 1-acyl-sn-glycerol 3-phosphate (lysophosphatidic acid or LPA). Third, the enzyme 1-acyl-sn-glycerol-3-phosphate acyltransferase converts LPA into phosphatidic acid (PA or 1,2-diacyl-sn-glycerol 3-phosphate) by esterifying an acyl-group to the sn-2 position of the glycerol backbone. PA is then transferred to the inner mitochondrial membrane to continue cardiolipin synthesis. Fourth, magnesium-dependent phosphatidate cytidylyltransferase catalyzes the conversion of PA into CDP-diacylglycerol. Fifth, CDP-diacylglycerol--glycerol-3-phosphate 3-phosphatidyltransferase synthesizes phosphatidylglycerophosphate (PGP). Sixth, phosphatidylglycerophosphatase and protein-tyrosine phosphatase dephosphorylates PGP to form phosphatidylglycerol (PG). Last, cardiolipin synthase catalyzes the synthesis of cardiolipin by transferring a phosphatidyl group from a second CDP-diacylglycerol to PG. It requires a divalent metal cation cofactor.

## Reactions and transport
1. NADH + Dihydroxyacetone phosphate + Hydrogen Ion => NAD + Glycerol 3-phosphate; catalyst: Glycerol-3-phosphate dehydrogenase [NAD(+)], cytoplasmic (GPD1)
2. Glycerol 3-phosphate + cis-Vaccenoyl-CoA => Coenzyme A + LPA(18:1(11Z)/0:0); catalyst: Dihydroxyacetone phosphate acyltransferase (GNPAT)
3. Clupanodonoyl-CoA + LPA(18:1(11Z)/0:0) => Coenzyme A + PA(18:1(11Z)/22:5(7Z,10Z,13Z,16Z,19Z)); catalyst: 1-acyl-sn-glycerol-3-phosphate acyltransferase delta (AGPAT4)
4. Transport: PA(18:1(11Z)/22:5(7Z,10Z,13Z,16Z,19Z)) [Mitochondrial Outer Membrane] => PA(18:1(11Z)/22:5(7Z,10Z,13Z,16Z,19Z)) [Mitochondrial Inner Membrane]
5. Cytidine triphosphate + PA(18:1(11Z)/22:5(7Z,10Z,13Z,16Z,19Z)) => CDP-DG(18:1(11Z)/22:5(7Z,10Z,13Z,16Z,19Z)) + Pyrophosphate; catalyst: Phosphatidate cytidylyltransferase 2 (CDS2); EC 2.7.7.41
6. CDP-DG(18:1(11Z)/22:5(7Z,10Z,13Z,16Z,19Z)) + Glycerol 3-phosphate => Cytidine monophosphate + PGP(18:1(11Z)/22:5(7Z,10Z,13Z,16Z,19Z)); catalyst: CDP-diacylglycerol--glycerol-3-phosphate 3-phosphatidyltransferase, mitochondrial (PGS1); EC 2.7.8.5
7. Water + PGP(18:1(11Z)/22:5(7Z,10Z,13Z,16Z,19Z)) => Phosphate + PG(18:1(11Z)/22:5(7Z,10Z,13Z,16Z,19Z)); catalyst: Protein tyrosine phosphatase, mitochondrial 1 (PTPMT1)
8. CDP-DG(22:5(7Z,10Z,13Z,16Z,19Z)/20:4(5Z,8Z,11Z,14Z)) + PG(18:1(11Z)/22:5(7Z,10Z,13Z,16Z,19Z)) => Cytidine monophosphate + CL(18:1(11Z)/22:5(7Z,10Z,13Z,16Z,19Z)/22:5(7Z,10Z,13Z,16Z,19Z)/20:4(5Z,8Z,11Z,14Z)); catalyst: CRLS1 protein (CRLS1)

## Linked pathways
Glycolysis via Dihydroxyacetone phosphate

## Proteins
Glycerol-3-phosphate dehydrogenase [NAD(+)], cytoplasmic (GPD1, Q5EA88); Phosphatidate cytidylyltransferase 2 (CDS2, A0JNC1); Dihydroxyacetone phosphate acyltransferase (GNPAT, A4IF87); CDP-diacylglycerol--glycerol-3-phosphate 3-phosphatidyltransferase, mitochondrial (PGS1, Q2KJ28); CRLS1 protein (CRLS1, A5PJS7); Protein tyrosine phosphatase, mitochondrial 1 (PTPMT1, Q2NKZ7); 1-acyl-sn-glycerol-3-phosphate acyltransferase delta (AGPAT4, Q5E9R2)

## Metabolites
CDP-DG(18:1(11Z)/22:5(7Z,10Z,13Z,16Z,19Z)); CDP-DG(22:5(7Z,10Z,13Z,16Z,19Z)/20:4(5Z,8Z,11Z,14Z)); CL(18:1(11Z)/22:5(7Z,10Z,13Z,16Z,19Z)/22:5(7Z,10Z,13Z,16Z,19Z)/20:4(5Z,8Z,11Z,14Z)); Clupanodonoyl-CoA; Coenzyme A; Cytidine monophosphate; Cytidine triphosphate; Dihydroxyacetone phosphate; Glycerol 3-phosphate; Hydrogen Ion; LPA(18:1(11Z)/0:0); NAD; NADH; PA(18:1(11Z)/22:5(7Z,10Z,13Z,16Z,19Z)); PG(18:1(11Z)/22:5(7Z,10Z,13Z,16Z,19Z)); PGP(18:1(11Z)/22:5(7Z,10Z,13Z,16Z,19Z)); Phosphate; Pyrophosphate; Water; cis-Vaccenoyl-CoA